Cholesterol biosynthesis 1 (Bloch pathway) in Homo sapiens
Subsystem of blankName (QuantitativeBiology/ai-hackathon-humangem), a genome-scale metabolic model of Homo sapiens. It holds 27 reactions and 19 genes.

reaction | equation | compartment | EC | gene rule | PMID
MAR01440: (R)-Mevalonate:NADP+ oxidoreductase (CoA acylating) | 2 H+ + HMG-CoA + 2 NADPH -> (R)-mevalonate + CoA + 2 NADP+ | cytosol | 1.1.1.34 | HMGCR | 10698924, 11108725, 12454262, 3745272, 3883347
MAR01445: ATP:(R)-mevalonate 5-phosphotransferase | (R)-mevalonate + ATP -> (R)-5-phosphomevalonate + ADP + H+ | cytosol | 2.7.1.36 | MVK | 1377680, 14730012, 11108725, 11111075, 12121718, 14730012, 17180682, 7904598
MAR01448: ATP:(R)-5-phosphomevalonate phosphotransferase | (R)-5-diphosphomevalonate + ADP <-> (R)-5-phosphomevalonate + ATP | cytosol | 2.7.4.2 | PMVK | 16519518, 14729858, 10191291, 11108725, 12121718, 14729858, 17180682, 8663599
MAR01454: isopentenyl-diphosphate Delta3-Delta2-isomerase | isopentenyl-pPP -> dimethylallyl-PP | cytosol | 5.3.3.2 | IDI1 or IDI2 | 8806705, 11108725, 12121718, 17180682, 8806705
MAR01465: farnesyl-diphosphate:farnesyl-diphosphate farnesyltransferase | 2 farnesyl-PP -> PPi + presqualene-PP | cytosol | 2.5.1.21 | FDFT1 | 10896663, 11108725, 1527001, 17180682, 7864626, 8509416
MAR01467: presqualene-diphosphate diphosphate-lyase (reducing, squalene-forming) | H+ + NADPH + presqualene-PP -> NADP+ + PPi + squalene | cytosol | 2.5.1.21 | FDFT1 | 10896663, 10449533, 1527001, 7864626, 8509416
MAR01470: squalene,NADPH-hemoprotein:oxygen oxidoreductase (2,3-epoxidizing) | H+ + NADPH + O2 + squalene -> H2O + NADP+ + squalene 2,3-oxide | cytosol | 1.14.13.132 | SQLE | 10666321, 10484604, 10666321, 11108725, 7946524, 8993542
MAR01473: (S)-2,3-Epoxysqualene mutase (cyclizing, lanosterol-forming) | squalene 2,3-oxide -> lanosterol | cytosol | 5.4.99.7 | LSS | 8593458, 5918048, 10484604, 11108725, 7639730, 7946524, 8993542
MAR01477 | H+ + lanosterol + NADPH + O2 -> 4,4-dimethyl-14alpha-hydroxymethyl-5alpha-cholesta-8,24-dien-3beta-ol + H2O + NADP+ | cytosol | 1.14.13.70 | CYP51A1 | -
MAR01478 | 4,4-dimethyl-14alpha-hydroxymethyl-5alpha-cholesta-8,24-dien-3beta-ol + H+ + NADPH + O2 -> 4,4-dimethyl-14alpha-formyl-5alpha-cholesta-8,24-dien-3beta-ol + 2 H2O + NADP+ | cytosol | 1.14.13.70 | CYP51A1 | -
MAR01479: lanosterol,[reduced NADPH---hemoprotein reductase]:oxygen oxidoreductase (14-methyl cleaving) | 4,4-dimethyl-14alpha-formyl-5alpha-cholesta-8,24-dien-3beta-ol + NADPH + O2 -> 4,4-dimethyl-5alpha-cholesta-8,14,24-trien-3beta-ol + formate + H2O + NADP+ | cytosol | 1.14.13.70 | CYP51A1 | 11111101
MAR01484: 4,4-dimethyl-5a-cholesta-8,24-dien-3b-ol:NADP+ D14-oxidoreductase | 4,4-dimethyl-5alpha-cholesta-8,14,24-trien-3beta-ol + H+ + NADPH -> 14-demethyllanosterol + NADP+ | cytosol | 1.3.1.70 | LBR or TM7SF2 | 16784888, 11969204, 7946524
MAR01490: 14-demethyllanosterol,ferrocytochrome-b5:oxygen oxidoreductase (hydroxylating) | 14-demethyllanosterol + H+ + NADPH + O2 -> 4alpha-hydroxymethyl-4beta-methyl-5alpha-cholesta-8,24-dien-3beta-ol + H2O + NADP+ | cytosol | 1.14.13.72 | MSMO1 or FAXDC2 | -
MAR01493 | 4alpha-hydroxymethyl-4beta-methyl-5alpha-cholesta-8,24-dien-3beta-ol + H+ + NADPH + O2 -> 4alpha-formyl-4beta-methyl-5alpha-cholesta-8,24-dien-3beta-ol + 2 H2O + NADP+ | cytosol | 1.14.13.72 | MSMO1 or FAXDC2 | -
MAR01494 | 4alpha-formyl-4beta-methyl-5alpha-cholesta-8,24-dien-3beta-ol + H+ + NADPH + O2 -> 4alpha-carboxy-4beta-methyl-5alpha-cholesta-8,24-dien-3beta-ol + H2O + NADP+ | cytosol | 1.14.13.72 | MSMO1 or FAXDC2 | -
MAR01495 | 4alpha-carboxy-4beta-methyl-5alpha-cholesta-8,24-dien-3beta-ol + NADP+ -> 3-keto-4-methylzymosterol + CO2 + H+ + NADPH | cytosol | 1.1.1.170 | NSDHL | 10369263, 11969204, 12837764, 14506130, 7946524
MAR01500: 4alpha-methylzymosterol:NADP+ 3-oxidoreductase | 3-keto-4-methylzymosterol + 3 H+ + NADP+ <-> 4alpha-methylzymosterol + NADPH | cytosol | 1.1.1.270 | HSD17B7 | 11969204, 10544267, 12732193, 12829805
MAR01502 | 4alpha-methylzymosterol + H+ + NADPH + O2 -> 4alpha-hydroxymethyl-5alpha-cholesta-8,24-dien-3beta-ol + H2O + NADP+ | cytosol | 1.14.13.72 | MSMO1 or FAXDC2 | -
MAR01503 | 4alpha-hydroxymethyl-5alpha-cholesta-8,24-dien-3beta-ol + H+ + NADPH + O2 -> 4alpha-formyl-5alpha-cholesta-8,24-dien-3beta-ol + 2 H2O + NADP+ | cytosol | 1.14.13.72 | MSMO1 or FAXDC2 | -
MAR01504 | 4alpha-formyl-5alpha-cholesta-8,24-dien-3beta-ol + H+ + NADPH + O2 -> 4alpha-carboxy-5alpha-cholesta-8,24-dien-3beta-ol + H2O + NADP+ | cytosol | 1.14.13.72 | MSMO1 or FAXDC2 | -
MAR01505 | 4alpha-carboxy-5alpha-cholesta-8,24-dien-3beta-ol + NADP+ -> 5alpha-cholesta-8,24-dien-3-one + CO2 + H+ + NADPH | cytosol | 1.1.1.170 | NSDHL | 14506130
MAR01509 | 5alpha-cholesta-8,24-dien-3-one + H+ + NADPH -> NADP+ + zymosterol | cytosol | 1.1.1.270 | HSD17B7 | 11969204
MAR01512: delta8,24-Cholestadien-3beta-ol delta7-delta8-isomerase | zymosterol -> 5alpha-cholesta-7,24-dien-3beta-ol | cytosol | 5.3.3.5 | EBP | 10391218, 10391219, 12133002, 2422166, 7946524
MAR01516 | 5alpha-cholesta-7,24-dien-3beta-ol + H+ + NADPH + O2 -> 7-dehydrodesmosterol + 2 H2O + NADP+ | cytosol | 1.14.21.6 | SC5D | 12189593, 12812989, 11969204
MAR01519 | 7-dehydrodesmosterol + H+ + NADPH -> desmosterol + NADP+ | cytosol | 1.3.1.21 | DHCR7 | 9465114, 15670717, 9465114, 11111101
MAR01526: cholesterol:NADP+ Delta24-oxidoreductase | desmosterol + H+ + NADPH -> cholesterol + NADP+ | cytosol | 1.3.1.72 | DHCR24 | 11519011, 15670717, 7946524, 9465114
MAR01496 | 4alpha-carboxy-4beta-methyl-5alpha-cholesta-8,24-dien-3beta-ol + NAD+ -> 3-keto-4-methylzymosterol + CO2 + H+ + NADH | cytosol | 1.1.1.170 | NSDHL | 14506130, 10369263, 11969204, 12837764, 14506130, 7946524